Transport, extracellular in an organism or community that the file does not name
Subsystem of tmpcompute (MatheusAmorim7/HepatoModel-dFBA), a genome-scale metabolic model of an organism or community that the file does not name. It holds 4 reactions.
The model file names no subsystems; reactions are grouped by the subsystem or pathway that their identifiers have in BiGG, VMH, KEGG or MetaCyc, so a group may be only a fragment of its pathway.

reaction | equation | compartment | EC | gene rule | PMID
r0808: Vesicular transport | ApoA1(c) [cyto] ⇌ ApoA1(s) [ext] | several | - | - | -
r1669: Y+LAT2 Utilized transport | Arginine(s) [ext] + Citrulline(c) [cyto] ⇌ Arginine(c) [cyto] + Citrulline(s) [ext] | several | - | - | -
r2097: Major Facilitator(MFS) TCDB:2.A.1.13.1 | Pyruvate(s) [ext] + L-Lactate(c) [cyto] ⇌ Pyruvate(c) [cyto] + L-Lactate(s) [ext] | several | - | - | -
r2471 | Serine(s) [ext] + H+(PG)(s) [ext] ⇌ Serine(c) [cyto] + H+(PG)(c) [cyto] | several | - | - | -